Oxidative Phosphorylation in Phaeobacter gallaeciensis JL2886
Subsystem of EMBL GEMs Phaeobacter gallaeciensis JL2886, a genome-scale metabolic model of Phaeobacter gallaeciensis JL2886. It holds 20 reactions and 23 genes.
The model file names no subsystems; reactions are grouped by the subsystem or pathway that their identifiers have in BiGG, VMH, KEGG or MetaCyc, so a group may be only a fragment of its pathway.

- ATP [cytosol] + H2O [cytosol] + Calcium [extracellular space] → ADP [cytosol] + Calcium [cytosol] + H+ [cytosol] + Phosphate [cytosol]. Calcium transport via ABC system (EC 3.6.3.8), encoded by WP_082996157.1.
- 2 H+ [cytosol] + 0.5 O2 [cytosol] + Ubiquinol-8 [cytosol] → H2O [cytosol] + Ubiquinone-8 [cytosol] + 2 H+ [extracellular space]. Cytochrome oxidase bd (ubiquinol-8: 2 protons), encoded by WP_065272419.1 and WP_065273694.1.
- 2 H+ [cytosol] + 0.5 O2 [cytosol] + Ubiquinol-8 [cytosol] → H2O [cytosol] + Ubiquinone-8 [cytosol] + 2 H+ [periplasm]. Cytochrome oxidase bd (ubiquinol-8: 2 protons) (periplasm), encoded by WP_065272419.1 and WP_065273694.1.
- Glycerol 3-phosphate + Ubiquinone-8 → Dihydroxyacetone phosphate + Ubiquinol-8 in the cytosol. Glycerol-3-phosphate dehydrogenase (ubiquinone-8), encoded by WP_065271143.1.
- L-Lactate + Ubiquinone-8 → Pyruvate + Ubiquinol-8 in the cytosol. L-Lactate dehydrogenase (ubiquinone) (EC 1.1.2.3), encoded by WP_065272346.1.
- H+ + NADH + Ubiquinone-8 → NAD+ + Ubiquinol-8 in the cytosol. NADH dehydrogenase (ubiquinone-8 ), encoded by WP_065272423.1.
- H+ + NADPH + Ubiquinone-8 → NADP+ + Ubiquinol-8 in the cytosol. NADPH Quinone Reductase (Ubiquinone-8), encoded by WP_065270779.1 or WP_065272850.1.
- NAD+ + NADPH → NADH + NADP+ in the cytosol. NAD transhydrogenase (EC 1.6.1.3), encoded by WP_065271634.1 or WP_065272370.1 or (WP_065273088.1 and WP_065273089.1).
- 5 H+ + 3 NADH + Nitrite → 2 H2O + 3 NAD+ + Ammonium in the cytosol. Nitrite Reductase (NADH) (EC 1.7.1.4), encoded by WP_065272435.1 and WP_065272436.1.
- H+ + NADPH + Ubiquinone → NADP+ + Ubiquinol in the cytosol. QRr, encoded by WP_065273574.1.
- NADH [cytosol] + NADP+ [cytosol] + 2 H+ [extracellular space] → 2 H+ [cytosol] + NAD+ [cytosol] + NADPH [cytosol]. NAD(P) transhydrogenase (EC 1.6.1.1), encoded by WP_065273088.1 and WP_065273089.1.
- NADH [cytosol] + NADP+ [cytosol] + 2 H+ [periplasm] → 2 H+ [cytosol] + NAD+ [cytosol] + NADPH [cytosol]. NAD(P) transhydrogenase (periplasm) (EC 1.6.1.1), encoded by WP_065273088.1 and WP_065273089.1.
- H+ + NADPH + Oxidized thioredoxin → NADP+ + Reduced thioredoxin in the cytosol. Thioredoxin reductase (NADPH) (EC 1.8.1.9), encoded by WP_065272779.1 or WP_065272904.1 or WP_065273705.1 or (WP_065272019.1 and WP_065272904.1) or (WP_065272779.1 and WP_065272904.1).
- 2 H+ [cytosol] + 2 Ferricytochrome c [cytosol] + Ubiquinol [cytosol] → 2 H+ [extracellular space] + 2 Ferrocytochrome c C42H53FeN8O6S2 [cytosol] + Ubiquinone [cytosol]. CYO1a, no gene assigned.
- 0.5 O2 + 2 Ferrocytochrome c C42H53FeN8O6S2 → H2O + 2 Ferricytochrome c in the cytosol. CYO1b, encoded by WP_065271198.1 and WP_065272704.1 and WP_065272706.1 and WP_065272707.1.
- 2 H+ [cytosol] + Menaquinol 8 [cytosol] + 0.5 O2 [cytosol] → H2O [cytosol] + Menaquinone 8 [cytosol] + 2 H+ [periplasm]. Cytochrome oxidase bd (menaquinol-8: 2 protons) (periplasm), encoded by WP_065272419.1 and WP_065273694.1.
- L-Lactate + Menaquinone 8 → Menaquinol 8 + Pyruvate in the cytosol. L-Lactate dehydrogenase (menaquinone) (EC 1.1.2.3), encoded by WP_065272346.1.
- H+ + Menaquinone 8 + NADH → Menaquinol 8 + NAD+ in the cytosol. NADH dehydrogenase (menaquinone-8 & 0 protons), encoded by WP_065272423.1.
- 2-Demethylmenaquinol 8 [cytosol] + Dimethyl sulfoxide [extracellular space] → 2-Demethylmenaquinone 8 [cytosol] + Dimethyl sulfide [extracellular space] + H2O [extracellular space]. Dimethyl sulfoxide reductase (Demethylmenaquinol 8), no gene assigned.
- 2-Demethylmenaquinone 8 + H+ + NADH → 2-Demethylmenaquinol 8 + NAD+ in the cytosol. NADH dehydrogenase (demethylmenaquinone-8 & 0 protons), encoded by WP_065272423.1.

Genes: WP_082996157.1, WP_065271198.1, WP_065272704.1, WP_065272706.1, WP_065272707.1, WP_065272419.1, WP_065273694.1, WP_065271143.1, WP_065272346.1, WP_065272423.1, WP_065270779.1, WP_065272850.1, WP_065271634.1, WP_065272370.1, WP_065273088.1, WP_065273089.1, WP_065272435.1, WP_065272436.1, WP_065273574.1, WP_065272779.1, WP_065272904.1, WP_065273705.1, WP_065272019.1